A KEGG organism pathway
Organism: Sphingobium sp. AntQ-1 (Prokaryotes > Bacteria > Alphaproteobacteria > Sphingobium)
Derived from the reference map by orthology, which does not show that the pathway is active here.
Only part of this genome's gene assignments is listed here.

Genes:
  ligD_3 (sphantq_04287): bifunctional non-homologous end joining protein LigD [K01971; EC 6.5.1.1]
  ligD_4 (sphantq_04394): bifunctional non-homologous end joining protein LigD [K01971; EC 6.5.1.1]
  ku_2 (sphantq_04293): DNA end-binding protein Ku [K10979]
  ku_3 (sphantq_04395): DNA end-binding protein Ku [K10979]

This pathway is Non-homologous end-joining - Sphingobium sp. AntQ-1.
KEGG pathway spag03450
Class: Genetic Information Processing > Replication and repair

Nonhomologous end joining (NHEJ) eliminates DNA double-strand breaks (DSBs) by direct ligation. NHEJ involves binding of the KU heterodimer to double-stranded DNA ends, recruitment of DNA-PKcs (MRX complex in yeast), processing of ends, and recruitment of the DNA ligase IV (LIG4)-XRCC4 complex, which brings about ligation. A recent study shows that bacteria accomplish NHEJ using just two proteins (Ku and DNA ligase), whereas eukaryotes require many factors. NHEJ repairs DSBs at all stages of the cell cycle, bringing about the ligation of two DNA DSBs without the need for sequence homology, and so is error-prone.
